Macromolecule biosynthesis in Bacillus anthracis str. 'Ames Ancestor' (part 7 of 12)
Subsystem of Bacillus_anthracis_str._'Ames_Ancestor'_SEED_model (yw595/SEED), a genome-scale metabolic model of Bacillus anthracis str. 'Ames Ancestor'. It holds 3 reactions and 124 genes.

(continued) peg.4740 and peg.4741 and peg.4622 and peg.4624) or (peg.603 and peg.604 and peg.605 and peg.381 and peg.409 and peg.410 and peg.393 and peg.413 and peg.414 and peg.415 and peg.416 and peg.417 and peg.418 and peg.419 and peg.420 and peg.421 and peg.422 and peg.423 and peg.424 and peg.425 and peg.426 and peg.427 and peg.428 and peg.429 and peg.430 and peg.431 and peg.4754 and peg.4755 and peg.5465 and peg.2502 and peg.3426 and peg.4919 and peg.3942 and peg.4491 and peg.4843 and peg.367 and peg.3980 and peg.5617 and peg.438 and peg.439 and peg.440 and peg.442 and peg.3972 and peg.4036 and peg.319 and peg.432 and peg.433 and peg.676 and peg.5601 and peg.5603 and peg.2309 and peg.341 and peg.2313 and peg.4569 and peg.391 and peg.4637 and peg.446 and peg.447 and peg.402 and peg.3923 and peg.4504 and peg.4840 and peg.5598 and peg.3954 and peg.5497 and peg.3958 and peg.403 and peg.404 and peg.4449 and peg.4739 and peg.4740 and peg.4741 and peg.4622 and peg.4624) or (peg.603 and peg.604 and peg.605 and peg.381 and peg.409 and peg.410 and peg.393 and peg.413 and peg.414 and peg.415 and peg.416 and peg.417 and peg.418 and peg.419 and peg.420 and peg.421 and peg.422 and peg.423 and peg.424 and peg.425 and peg.426 and peg.427 and peg.428 and peg.429 and peg.430 and peg.431 and peg.4754 and peg.4755 and peg.5465 and peg.4757 and peg.3426 and peg.4919 and peg.3942 and peg.4491 and peg.4843 and peg.367 and peg.3980 and peg.5617 and peg.438 and peg.439 and peg.440 and peg.442 and peg.3972 and peg.4036 and peg.319 and peg.432 and peg.433 and peg.676 and peg.5601 and peg.5603 and peg.2309 and peg.341 and peg.2313 and peg.4569 and peg.391 and peg.4637 and peg.446 and peg.447 and peg.402 and peg.3923 and peg.4504 and peg.4840 and peg.5598 and peg.3954 and peg.5497 and peg.3958 and peg.403 and peg.404 and peg.4449 and peg.4739 and peg.4740 and peg.4741 and peg.4622 and peg.4624) or (peg.603 and peg.604 and peg.605 and peg.381 and peg.409 and peg.410 and peg.393 and peg.413 and peg.414 and peg.415 and peg.416 and peg.417 and peg.418 and peg.419 and peg.420 and peg.421 and peg.422 and peg.423 and peg.424 and peg.425 and peg.426 and peg.427 and peg.428 and peg.429 and peg.430 and peg.431 and peg.4754 and peg.4755 and peg.5465 and peg.2502 and peg.1401 and peg.4919 and peg.3942 and peg.4491 and peg.5224 and peg.367 and peg.3980 and peg.5617 and peg.438 and peg.439 and peg.440 and peg.442 and peg.3972 and peg.4036 and peg.319 and peg.432 and peg.433 and peg.676 and peg.5601 and peg.5603 and peg.2309 and peg.341 and peg.2313 and peg.4569 and peg.391 and peg.4637 and peg.446 and peg.447 and peg.402 and peg.3923 and peg.4504 and peg.4840 and peg.5598 and peg.3954 and peg.5497 and peg.3958 and peg.403 and peg.404 and peg.4449 and peg.4739 and peg.4740 and peg.4741 and peg.4622 and peg.4624) or (peg.603 and peg.604 and peg.605 and peg.381 and peg.409 and peg.410 and peg.393 and peg.413 and peg.414 and peg.415 and peg.416 and peg.417 and peg.418 and peg.419 and peg.420 and peg.421 and peg.422 and peg.423 and peg.424 and peg.425 and peg.426 and peg.427 and peg.428 and peg.429 and peg.430 and peg.431 and peg.4754 and peg.4755 and peg.5465 and peg.4757 and peg.1401 and peg.4919 and peg.3942 and peg.4491 and peg.5224 and peg.367 and peg.3980 and peg.5617 and peg.438 and peg.439 and peg.440 and peg.442 and peg.3972 and peg.4036 and peg.319 and peg.432 and peg.433 and peg.676 and peg.5601 and peg.5603 and peg.2309 and peg.341 and peg.2313 and peg.4569 and peg.391 and peg.4637 and peg.446 and peg.447 and peg.402 and peg.3923 and peg.4504 and peg.4840 and peg.5598 and peg.3954 and peg.5497 and peg.3958 and peg.403 and peg.404 and peg.4449 and peg.4739 and peg.4740 and peg.4741 and peg.4622 and peg.4624) or (peg.603 and peg.604 and peg.605 and peg.381 and peg.409 and peg.410 and peg.393 and peg.413 and peg.414 and peg.415 and peg.416 and peg.417 and peg.418 and peg.419 and peg.420 and peg.421 and peg.422 and peg.423 and peg.424 and peg.425 and peg.426 and peg.427 and peg.428 and peg.429 and peg.430 and peg.431 and peg.4754 and peg.4755 and peg.5465 and peg.2502 and peg.3426 and peg.4919 and peg.3942 and peg.4491 and peg.5224 and peg.367 and peg.3980 and peg.5617 and peg.438 and peg.439 and peg.440 and peg.442 and peg.3972 and peg.4036 and peg.319 and peg.432 and peg.433 and peg.676 and peg.5601 and peg.5603 and peg.2309 and peg.341 and peg.2313 and peg.4569 and peg.391 and peg.4637 and peg.446 and peg.447 and peg.402 and peg.3923 and peg.4504 and peg.4840 and peg.5598 and peg.3954 and peg.5497 and peg.3958 and peg.403 and peg.404 and peg.4449 and peg.4739 and peg.4740 and peg.4741 and peg.4622 and peg.4624) or (peg.603 and peg.604 and peg.605 and peg.381 and peg.409 and peg.410 and peg.393 and peg.413 and peg.414 and peg.415 and peg.416 and peg.417 and peg.418 and peg.419 and peg.420 and peg.421 and peg.422 and peg.423 and peg.424 and peg.425 and peg.426 and peg.427 and peg.428 and peg.429 and peg.430 and peg.431 and peg.4754 and peg.4755 and peg.5465 and peg.4757 and peg.3426 and peg.4919 and peg.3942 and peg.4491 and peg.5224 and peg.367 and peg.3980 and peg.5617 and peg.438 and peg.439 and peg.440 and peg.442 and peg.3972 and peg.4036 and peg.319 and peg.432 and peg.433 and peg.676 and peg.5601 and peg.5603 and peg.2309 and peg.341 and peg.2313 and peg.4569 and peg.391 and peg.4637 and peg.446 and peg.447 and peg.402 and peg.3923 and peg.4504 and peg.4840 and peg.5598 and peg.3954 and peg.5497 and peg.3958 and peg.403 and peg.404 and peg.4449 and peg.4739 and peg.4740 and peg.4741 and peg.4622 and peg.4624) or (peg.603 and peg.604 and peg.605 and peg.381 and peg.409 and peg.410 and peg.393 and peg.413 and peg.414 and peg.415 and peg.416 and peg.417 and peg.418 and peg.419 and peg.420 and peg.421 and peg.422 and peg.423 and peg.424 and peg.425 and peg.426 and peg.427 and peg.428 and peg.429 and peg.430 and peg.431 and peg.4754 and peg.4755 and peg.5465 and peg.2502 and peg.1401 and peg.4919 and peg.3942 and peg.4491 and peg.4843 and peg.367 and peg.3980 and peg.5617 and peg.438 and peg.439 and peg.440 and peg.442 and peg.3972 and peg.4036 and peg.319 and peg.432 and peg.433 and peg.3934 and peg.5601 and peg.5603 and peg.2309 and peg.341 and peg.2313 and peg.4569 and peg.391 and peg.4637 and peg.446 and peg.447 and peg.402 and peg.3923 and peg.4504 and peg.4840 and peg.5598 and peg.3954 and peg.5497 and peg.3958 and peg.403 and peg.404 and peg.4449 and peg.4739 and peg.4740 and peg.4741 and peg.4622 and peg.4624) or (peg.603 and peg.604 and peg.605 and peg.381 and peg.409 and peg.410 and peg.393 and peg.413 and peg.414 and peg.415 and peg.416 and peg.417 and peg.418 and peg.419 and peg.420 and peg.421 and peg.422 and peg.423 and peg.424 and peg.425 and peg.426 and peg.427 and peg.428 and peg.429 and peg.430 and peg.431 and peg.4754 and peg.4755 and peg.5465 and peg.4757 and peg.1401 and peg.4919 and peg.3942 and peg.4491 and peg.4843 and peg.367 and peg.3980 and peg.5617 and peg.438 and peg.439 and peg.440 and peg.442 and peg.3972 and peg.4036 and peg.319 and peg.432 and peg.433 and peg.3934 and peg.5601 and peg.5603 and peg.2309 and peg.341 and peg.2313 and peg.4569 and peg.391 and peg.4637 and peg.446 and peg.447 and peg.402 and peg.3923 and peg.4504 and peg.4840 and peg.5598 and peg.3954 and peg.5497 and peg.3958 and peg.403 and peg.404 and peg.4449 and peg.4739 and peg.4740 and peg.4741 and peg.4622 and peg.4624) or (peg.603 and peg.604 and peg.605 and peg.381 and peg.409 and peg.410 and peg.393 and peg.413 and peg.414 and peg.415 and peg.416 and peg.417 and peg.418 and peg.419 and peg.420 and peg.421 and peg.422 and peg.423 and peg.424 and peg.425 and peg.426 and peg.427 and peg.428 and peg.429 and peg.430 and peg.431 and peg.4754 and peg.4755 and peg.5465 and peg.2502 and peg.3426 and peg.4919 and peg.3942 and peg.4491 and peg.4843 and peg.367 and peg.3980 and peg.5617 and peg.438 and peg.439 and peg.440 and peg.442 and peg.3972 and peg.4036 and peg.319 and peg.432 and peg.433 and peg.3934 and peg.5601 and peg.5603 and peg.2309 and peg.341 and peg.2313 and peg.4569 and peg.391 and peg.4637 and peg.446 and peg.447 and peg.402 and peg.3923 and peg.4504 and peg.4840 and peg.5598 and peg.3954 and peg.5497 and peg.3958 and peg.403 and peg.404 and peg.4449 and peg.4739 and peg.4740 and peg.4741 and peg.4622 and peg.4624) or (peg.603 and peg.604 and peg.605 and peg.381 and peg.409 and peg.410 and peg.393 and peg.413 and peg.414 and peg.415 and peg.416 and peg.417 and peg.418 and peg.419 and peg.420 and peg.421 and peg.422 and peg.423 and peg.424 and peg.425 and peg.426 and peg.427 and peg.428 and peg.429 and peg.430 and peg.431 and peg.4754 and peg.4755 and peg.5465 and peg.4757 and peg.3426 and peg.4919 and peg.3942 and peg.4491 and peg.4843 and peg.367 and peg.3980 and peg.5617 and peg.438 and peg.439 and peg.440 and peg.442 and peg.3972 and peg.4036 and peg.319 and peg.432 and peg.433 and peg.3934 and peg.5601 and peg.5603 and peg.2309 and peg.341 and peg.2313 and peg.4569 and peg.391 and peg.4637 and peg.446 and peg.447 and peg.402 and peg.3923 and peg.4504 and peg.4840 and peg.5598 and peg.3954 and peg.5497 and peg.3958 and peg.403 and peg.404 and peg.4449 and peg.4739 and peg.4740 and peg.4741 and peg.4622 and peg.4624) or (peg.603 and peg.604 and peg.605 and peg.381 and peg.409 and peg.410 and peg.393 and peg.413 and peg.414 and peg.415 and peg.416 and peg.417 and peg.418 and peg.419 and peg.420 and peg.421 and peg.422 and peg.423 and peg.424 and peg.425 and peg.426 and peg.427 and peg.428 and peg.429 and peg.430 and peg.431 and peg.4754 and peg.4755 and peg.5465 and peg.2502 and peg.1401 and peg.4919 and peg.3942 and peg.4491 and peg.5224 and peg.367 and peg.3980 and peg.5617 and peg.438 and peg.439 and peg.440 and peg.442 and peg.3972 and peg.4036 and peg.319 and peg.432 and peg.433 and peg.3934 and peg.5601 and peg.5603 and peg.2309 and peg.341 and peg.2313 and peg.4569 and peg.391 and peg.4637 and peg.446 and peg.447 and peg.402 and peg.3923 and peg.4504 and peg.4840 and peg.5598 and peg.3954 and peg.5497 and peg.3958 and peg.403 and peg.404 and peg.4449 and peg.4739 and peg.4740 and peg.4741 and peg.4622 and peg.4624) or (peg.603 and peg.604 and peg.605 and peg.381 and peg.409 and peg.410 and peg.393 and peg.413 and peg.414 and peg.415 and peg.416 and peg.417 and peg.418 and peg.419 and peg.420 and peg.421 and peg.422 and peg.423 and peg.424 and peg.425 and peg.426 and peg.427 and peg.428 and peg.429 and peg.430 and peg.431 and peg.4754 and peg.4755 and peg.5465 and peg.4757 and peg.1401 and peg.4919 and peg.3942 and peg.4491 and peg.5224 and peg.367 and peg.3980 and peg.5617 and peg.438 and peg.439 and peg.440 and peg.442 and peg.3972 and peg.4036 and peg.319 and peg.432 and peg.433 and peg.3934 and peg.5601 and peg.5603 and peg.2309 and peg.341 and peg.2313 and peg.4569 and peg.391 and peg.4637 and peg.446 and peg.447 and peg.402 and peg.3923 and peg.4504 and peg.4840 and peg.5598 and peg.3954 and peg.5497 and peg.3958 and peg.403 and peg.404 and peg.4449 and peg.4739 and peg.4740 and peg.4741 and peg.4622 and peg.4624) or (peg.603 and peg.604 and peg.605 and peg.381 and peg.409 and peg.410 and peg.393 and peg.413 and peg.414 and peg.415 and peg.416 and peg.417 and peg.418 and peg.419 and peg.420 and peg.421 and peg.422 and peg.423 and peg.424 and peg.425 and peg.426 and peg.427 and peg.428 and peg.429 and peg.430 and peg.431 and peg.4754 and peg.4755 and peg.5465 and peg.2502 and peg.3426 and peg.4919 and peg.3942 and peg.4491 and peg.5224 and peg.367 and peg.3980 and peg.5617 and peg.438 and peg.439 and peg.440 and peg.442 and peg.3972 and peg.4036 and peg.319 and peg.432 and peg.433 and peg.3934 and peg.5601 and peg.5603 and peg.2309 and peg.341 and peg.2313 and peg.4569 and peg.391 and peg.4637 and peg.446 and peg.447 and peg.402 and peg.3923 and peg.4504 and peg.4840 and peg.5598 and peg.3954 and peg.5497 and peg.3958 and peg.403 and peg.404 and peg.4449 and peg.4739 and peg.4740 and peg.4741 and peg.4622 and peg.4624) or (peg.603 and peg.604 and peg.605 and peg.381 and peg.409 and peg.410 and peg.393 and peg.413 and peg.414 and peg.415 and peg.416 and peg.417 and peg.418 and peg.419 and peg.420 and peg.421 and peg.422 and peg.423 and peg.424 and peg.425 and peg.426 and peg.427 and peg.428 and peg.429 and peg.430 and peg.431 and peg.4754 and peg.4755 and peg.5465 and peg.4757 and peg.3426 and peg.4919 and peg.3942 and peg.4491 and peg.5224 and peg.367 and peg.3980 and peg.5617 and peg.438 and peg.439 and peg.440 and peg.442 and peg.3972 and peg.4036 and peg.319 and peg.432 and peg.433 and peg.3934 and peg.5601 and peg.5603 and peg.2309 and peg.341 and peg.2313 and peg.4569 and peg.391 and peg.4637 and peg.446 and peg.447 and peg.402 and peg.3923 and peg.4504 and peg.4840 and peg.5598 and peg.3954 and peg.5497 and peg.3958 and peg.403 and peg.404 and peg.4449 and peg.4739 and peg.4740 and peg.4741 and peg.4622 and peg.4624) or (peg.603 and peg.604 and peg.605 and peg.381 and peg.409 and peg.410 and peg.393 and peg.413 and peg.414 and peg.415 and peg.416 and peg.417 and peg.418 and peg.419 and peg.420 and peg.421 and peg.422 and peg.423 and peg.424 and peg.425 and peg.426 and peg.427 and peg.428 and peg.429 and peg.430 and peg.431 and peg.4754 and peg.4755 and peg.5465 and peg.2502 and peg.1401 and peg.4919 and peg.3942 and peg.4491 and peg.4843 and peg.367 and peg.3980 and peg.5617 and peg.438 and peg.439 and peg.440 and peg.442 and peg.3972 and peg.4036 and peg.319 and peg.432 and peg.433 and peg.676 and peg.5601 and peg.5603 and peg.4008 and peg.341 and peg.2313 and peg.4569 and peg.391 and peg.4637 and peg.446 and peg.447 and peg.402 and peg.3923 and peg.4504 and peg.4840 and peg.5598 and peg.3954 and peg.5497 and peg.3958 and peg.403 and peg.404 and peg.4449 and peg.4739 and peg.4740 and peg.4741 and peg.4622 and peg.4624) or (peg.603 and peg.604 and peg.605 and peg.381 and peg.409 and peg.410 and peg.393 and peg.413 and peg.414 and peg.415 and peg.416 and peg.417 and peg.418 and peg.419 and peg.420 and peg.421 and peg.422 and peg.423 and peg.424 and peg.425 and peg.426 and peg.427 and peg.428 and peg.429 and peg.430 and peg.431 and peg.4754 and peg.4755 and peg.5465 and peg.4757 and peg.1401 and peg.4919 and peg.3942 and peg.4491 and peg.4843 and peg.367 and peg.3980 and peg.5617 and peg.438 and peg.439 and peg.440 and peg.442 and peg.3972 and peg.4036 and peg.319 and peg.432 and peg.433 and peg.676 and peg.5601 and peg.5603 and peg.4008 and peg.341 and peg.2313 and peg.4569 and peg.391 and peg.4637 and peg.446 and peg.447 and peg.402 and peg.3923 and peg.4504 and peg.4840 and peg.5598 and peg.3954 and peg.5497 and peg.3958 and peg.403 and peg.404 and peg.4449 and peg.4739 and peg.4740 and peg.4741 and peg.4622 and peg.4624) or (peg.603 and peg.604 and peg.605 and peg.381 and peg.409 and peg.410 and peg.393 and peg.413 and peg.414 and peg.415 and peg.416 and peg.417 and peg.418 and peg.419 and peg.420 and peg.421 and peg.422 and peg.423 and peg.424 and peg.425 and peg.426 and peg.427 and peg.428 and peg.429 and peg.430 and peg.431 and peg.4754 and peg.4755 and peg.5465 and peg.2502 and peg.3426 and peg.4919 and peg.3942 and peg.4491 and peg.4843 and peg.367 and peg.3980 and peg.5617 and peg.438 and peg.439 and peg.440 and peg.442 and peg.3972 and peg.4036 and peg.319 and peg.432 and peg.433 and peg.676 and peg.5601 and peg.5603 and peg.4008 and peg.341 and peg.2313 and peg.4569 and peg.391 and peg.4637 and peg.446 and peg.447 and peg.402 and peg.3923 and peg.4504 and peg.4840 and peg.5598 and peg.3954 and peg.5497 and peg.3958 and peg.403 and peg.404 and peg.4449 and peg.4739 and peg.4740 and peg.4741 and peg.4622 and peg.4624) or (peg.603 and peg.604 and peg.605 and peg.381 and peg.409 and peg.410 and peg.393 and peg.413 and peg.414 and peg.415 and peg.416 and peg.417 and peg.418 and peg.419 and peg.420 and peg.421 and peg.422 and peg.423 and peg.424 and peg.425 and peg.426 and peg.427 and peg.428 and peg.429 and peg.430 and peg.431 and peg.4754 and peg.4755 and peg.5465 and peg.4757 and peg.3426 and peg.4919 and peg.3942 and peg.4491 and peg.4843 and peg.367 and peg.3980 and peg.5617 and peg.438 and peg.439 and peg.440 and peg.442 and peg.3972 and peg.4036 and peg.319 and peg.432 and peg.433 and peg.676 and peg.5601 and peg.5603 and peg.4008 and peg.341 and peg.2313 and peg.4569 and peg.391 and peg.4637 and peg.446 and peg.447 and peg.402 and peg.3923 and peg.4504 and peg.4840 and peg.5598 and peg.3954 and peg.5497 and peg.3958 and peg.403 and peg.404 and peg.4449 and peg.4739 and peg.4740 and peg.4741 and peg.4622 and peg.4624) or (peg.603 and peg.604 and peg.605 and peg.381 and peg.409 and peg.410 and peg.393 and peg.413 and peg.414 and peg.415 and peg.416 and peg.417 and peg.418 and peg.419 and peg.420 and peg.421 and peg.422 and peg.423 and peg.424 and peg.425 and peg.426 and peg.427 and peg.428 and peg.429 and peg.430 and peg.431 and peg.4754 and peg.4755 and peg.5465 and peg.2502 and peg.1401 and peg.4919 and peg.3942 and peg.4491 and peg.5224 and peg.367 and peg.3980 and peg.5617 and peg.438 and peg.439 and peg.440 and peg.442 and peg.3972 and peg.4036 and peg.319 and peg.432 and peg.433 and peg.676 and peg.5601 and peg.5603 and peg.4008 and peg.341 and peg.2313 and peg.4569 and peg.391 and peg.4637 and peg.446 and peg.447 and peg.402 and peg.3923 and peg.4504 and peg.4840 and peg.5598 and peg.3954 and peg.5497 and peg.3958 and peg.403 and peg.404 and peg.4449 and peg.4739 and peg.4740 and peg.4741 and peg.4622 and peg.4624) or (peg.603 and peg.604 and peg.605 and peg.381 and peg.409 and peg.410 and peg.393 and peg.413 and peg.414 and peg.415 and peg.416 and peg.417 and peg.418 and peg.419 and peg.420 and peg.421 and peg.422 and peg.423 and peg.424 and peg.425 and peg.426 and peg.427 and peg.428 and peg.429 and peg.430 and peg.431 and peg.4754 and peg.4755 and peg.5465 and peg.4757 and peg.1401 and peg.4919 and peg.3942 and peg.4491 and peg.5224 and peg.367 and peg.3980 and peg.5617 and peg.438 and peg.439 and peg.440 and peg.442 and peg.3972 and peg.4036 and peg.319 and peg.432 and peg.433 and peg.676 and peg.5601 and peg.5603 and peg.4008 and peg.341 and peg.2313 and peg.4569 and peg.391 and peg.4637 and peg.446 and peg.447 and peg.402 and peg.3923 and peg.4504 and peg.4840 and peg.5598 and peg.3954 and peg.5497 and peg.3958 and peg.403 and peg.404 and peg.4449 and peg.4739 and peg.4740 and peg.4741 and peg.4622 and peg.4624) or (peg.603 and peg.604 and peg.605 and peg.381 and peg.409 and peg.410 and peg.393 and peg.413 and peg.414 and peg.415 and peg.416 and peg.417 and peg.418 and peg.419 and peg.420 and peg.421 and peg.422 and peg.423 and peg.424 and peg.425 and peg.426 and peg.427 and peg.428 and peg.429 and peg.430 and peg.431 and peg.4754 and peg.4755 and peg.5465 and peg.2502 and peg.3426 and peg.4919 and peg.3942 and peg.4491 and peg.5224 and peg.367 and peg.3980 and peg.5617 and peg.438 and peg.439 and peg.440 and peg.442 and peg.3972 and peg.4036 and peg.319 and peg.432 and peg.433 and peg.676 and peg.5601 and peg.5603 and peg.4008 and peg.341 and peg.2313 and peg.4569 and peg.391 and peg.4637 and peg.446 and peg.447 and peg.402 and peg.3923 and peg.4504 and peg.4840 and peg.5598 and peg.3954 and peg.5497 and peg.3958 and peg.403 and peg.404 and peg.4449 and peg.4739 and peg.4740 and peg.4741 and peg.4622 and peg.4624) or (peg.603 and peg.604 and peg.605 and peg.381 and peg.409 and peg.410 and peg.393 and peg.413 and peg.414 and peg.415 and peg.416 and peg.417 and peg.418 and peg.419 and peg.420 and peg.421 and peg.422 and peg.423 and peg.424 and peg.425 and peg.426 and peg.427 and peg.428 and peg.429 and peg.430 and peg.431 and peg.4754 and peg.4755 and peg.5465 and peg.4757 and peg.3426 and peg.4919 and peg.3942 and peg.4491 and peg.5224 and peg.367 and peg.3980 and peg.5617 and peg.438 and peg.439 and peg.440 and peg.442 and peg.3972 and peg.4036 and peg.319 and peg.432 and peg.433 and peg.676 and peg.5601 and peg.5603 and peg.4008 and peg.341 and peg.2313 and peg.4569 and peg.391 and peg.4637 and peg.446 and peg.447 and peg.402 and peg.3923 and peg.4504 and peg.4840 and peg.5598 and peg.3954 and peg.5497 and peg.3958 and peg.403 and peg.404 and peg.4449 and peg.4739 and peg.4740 and peg.4741 and peg.4622 and peg.4624) or (peg.603 and peg.604 and peg.605 and peg.381 and peg.409 and peg.410 and peg.393 and peg.413 and peg.414 and peg.415 and peg.416 and peg.417 and peg.418 and peg.419 and peg.420 and peg.421 and peg.422 and peg.423 and peg.424 and peg.425 and peg.426 and peg.427 and peg.428 and peg.429 and peg.430 and peg.431 and peg.4754 and peg.4755 and peg.5465 and peg.2502 and peg.1401 and peg.4919 and peg.3942 and peg.4491 and peg.4843 and peg.367 and peg.3980 and peg.5617 and peg.438 and peg.439 and peg.440 and peg.442 and peg.3972 and peg.4036 and peg.319 and peg.432 and peg.433 and peg.3934 and peg.5601 and peg.5603 and peg.4008 and peg.341 and peg.2313 and peg.4569 and peg.391 and peg.4637 and peg.446 and peg.447 and peg.402 and peg.3923 and peg.4504 and peg.4840 and peg.5598 and peg.3954 and peg.5497 and peg.3958 and peg.403 and peg.404 and peg.4449 and peg.4739 and peg.4740 and peg.4741 and peg.4622 and peg.4624) or (peg.603 and peg.604 and peg.605 and peg.381 and peg.409 and peg.410 and peg.393 and peg.413 and peg.414 and peg.415 and peg.416 and peg.417 and peg.418 and peg.419 and peg.420 and peg.421 and peg.422 and peg.423 and peg.424 and peg.425 and peg.426 and peg.427 and peg.428 and peg.429 and peg.430 and peg.431 and peg.4754 and peg.4755 and peg.5465 and peg.4757 and peg.1401 and peg.4919 and peg.3942 and peg.4491 and peg.4843 and peg.367 and peg.3980 and peg.5617 and peg.438 and peg.439 and peg.440 and peg.442 and peg.3972 and peg.4036 and peg.319 and peg.432 and peg.433 and peg.3934 and peg.5601 and peg.5603 and peg.4008 and peg.341 and peg.2313 and peg.4569 and peg.391 and peg.4637 and peg.446 and peg.447 and peg.402 and peg.3923 and peg.4504 and peg.4840 and peg.5598 and peg.3954 and peg.5497 and peg.3958 and peg.403 and peg.404 and peg.4449 and peg.4739 and peg.4740 and peg.4741 and peg.4622 and peg.4624) or (peg.603 and peg.604 and peg.605 and peg.381 and peg.409 and peg.410 and peg.393 and peg.413 and peg.414 and peg.415 and peg.416 and peg.417 and peg.418 and peg.419 and peg.420 and peg.421 and peg.422 and peg.423 and peg.424 and peg.425 and peg.426 and peg.427 and peg.428 and peg.429 and peg.430 and peg.431 and peg.4754 and peg.4755 and peg.5465 and peg.2502 and peg.3426 and peg.4919 and peg.3942 and peg.4491 and peg.4843 and peg.367 and peg.3980 and peg.5617 and peg.438 and peg.439 and peg.440 and peg.442 and peg.3972 and peg.4036 and peg.319 and peg.432 and peg.433 and peg.3934 and peg.5601 and peg.5603 and peg.4008 and peg.341 and peg.2313 and peg.4569 and peg.391 and peg.4637 and peg.446 and peg.447 and peg.402 and peg.3923 and peg.4504 and peg.4840 and peg.5598 and peg.3954 and peg.5497 and peg.3958 and peg.403 and peg.404 and peg.4449 and peg.4739 and peg.4740 and peg.4741 and peg.4622 and peg.4624) or (peg.603 and peg.604 and peg.605 and peg.381 and peg.409 and peg.410 and peg.393 and peg.413 and peg.414 and peg.415 and peg.416 and peg.417 and peg.418 and peg.419 and peg.420 and peg.421 and peg.422 and peg.423 and peg.424 and peg.425 and peg.426 and peg.427 and peg.428 and peg.429 and peg.430 and peg.431 and peg.4754 and peg.4755 and peg.5465 and peg.4757 and peg.3426 and peg.4919 and peg.3942 and peg.4491 and peg.4843 and peg.367 and peg.3980 and peg.5617 and peg.438 and peg.439 and peg.440 and peg.442 and peg.3972 and peg.4036 and peg.319 and peg.432 and peg.433 and peg.3934 and peg.5601 and peg.5603 and peg.4008 and peg.341 and peg.2313 and peg.4569 and peg.391 and peg.4637 and peg.446 and peg.447 and peg.402 and peg.3923 and peg.4504 and peg.4840 and peg.5598 and peg.3954 and peg.5497 and peg.3958 and peg.403 and peg.404 and peg.4449 and peg.4739 and peg.4740 and peg.4741 and peg.4622 and peg.4624) or (peg.603 and peg.604 and peg.605 and peg.381 and peg.409 and peg.410 and peg.393 and peg.413 and peg.414 and peg.415 and peg.416 and peg.417 and peg.418 and peg.419 and peg.420 and peg.421 and peg.422 and peg.423 and peg.424 and peg.425 and peg.426 and peg.427 and peg.428 and peg.429 and peg.430 and peg.431 and peg.4754 and peg.4755 and peg.5465 and peg.2502 and peg.1401 and peg.4919 and peg.3942 and peg.4491 and peg.5224 and peg.367 and peg.3980 and peg.5617 and peg.438 and peg.439 and peg.440 and peg.442 and peg.3972 and peg.4036 and peg.319 and peg.432 and peg.433 and peg.3934 and peg.5601 and peg.5603 and peg.4008 and peg.341 and peg.2313 and peg.4569 and peg.391 and peg.4637 and peg.446 and peg.447 and peg.402 and peg.3923 and peg.4504 and peg.4840 and peg.5598 and peg.3954 and peg.5497 and peg.3958 and peg.403 and peg.404 and peg.4449 and peg.4739 and peg.4740 and peg.4741 and peg.4622 and peg.4624) or (peg.603 and peg.604 and peg.605 and peg.381 and peg.409 and peg.410 and peg.393 and peg.413 and peg.414 and peg.415 and peg.416 and peg.417 and peg.418 and peg.419 and peg.420 and peg.421 and peg.422 and peg.423 and peg.424 and peg.425 and peg.426 and peg.427 and peg.428 and peg.429 and peg.430 and peg.431 and peg.4754 and peg.4755 and peg.5465 and peg.4757 and peg.1401 and peg.4919 and peg.3942 and peg.4491 and peg.5224 and peg.367 and peg.3980 and peg.5617 and peg.438 and peg.439 and peg.440 and peg.442 and peg.3972 and peg.4036 and peg.319 and peg.432 and peg.433 and peg.3934 and peg.5601 and peg.5603 and peg.4008 and peg.341 and peg.2313 and peg.4569 and peg.391 and peg.4637 and peg.446 and peg.447 and peg.402 and peg.3923 and peg.4504 and peg.4840 and peg.5598 and peg.3954 and peg.5497 and peg.3958 and peg.403 and peg.404 and peg.4449 and peg.4739 and peg.4740 and peg.4741 and peg.4622 and peg.4624) or (peg.603 and peg.604 and peg.605 and peg.381 and peg.409 and peg.410 and peg.393 and peg.413 and peg.414 and peg.415 and peg.416 and peg.417 and peg.418 and peg.419 and peg.420 and peg.421 and peg.422 and peg.423 and peg.424 and peg.425 and peg.426 and peg.427 and peg.428 and peg.429 and peg.430 and peg.431 and peg.4754 and peg.4755 and peg.5465 and peg.2502 and peg.3426 and peg.4919 and peg.3942 and peg.4491 and peg.5224 and peg.367 and peg.3980 and peg.5617 and peg.438 and peg.439 and peg.440 and peg.442 and peg.3972 and peg.4036 and peg.319 and peg.432 and peg.433 and peg.3934 and peg.5601 and peg.5603 and peg.4008 and peg.341 and peg.2313 and peg.4569 and peg.391 and peg.4637 and peg.446 and peg.447 and peg.402 and peg.3923 and peg.4504 and peg.4840 and peg.5598 and peg.3954 and peg.5497 and peg.3958 and peg.403 and peg.404 and peg.4449 and peg.4739 and peg.4740 and peg.4741 and peg.4622 and peg.4624) or (peg.603 and peg.604 and peg.605 and peg.381 and peg.409 and peg.410 and peg.393 and peg.413 and peg.414 and peg.415 and peg.416 and peg.417 and peg.418 and peg.419 and peg.420 and peg.421 and peg.422 and peg.423 and peg.424 and peg.425 and peg.426 and peg.427 and peg.428 and peg.429 and peg.430 and peg.431 and peg.4754 and peg.4755 and peg.5465 and peg.4757 and peg.3426 and peg.4919 and peg.3942 and peg.4491 and peg.5224 and peg.367 and peg.3980 and peg.5617 and peg.438 and peg.439 and peg.440 and peg.442 and peg.3972 and peg.4036 and peg.319 and peg.432 and peg.433 and peg.3934 and peg.5601 and peg.5603 and peg.4008 and peg.341 and peg.2313 and peg.4569 and peg.391 and peg.4637 and peg.446 and peg.447 and peg.402 and peg.3923 and peg.4504 and peg.4840 and peg.5598 and peg.3954 and peg.5497 and peg.3958 and peg.403 and peg.404 and peg.4449 and peg.4739 and peg.4740 and peg.4741 and peg.4622 and peg.4624) or (peg.603 and peg.604 and peg.605 and peg.381 and peg.409 and peg.410 and peg.393 and peg.413 and peg.414 and peg.415 and peg.416 and peg.417 and peg.418 and peg.419 and peg.420 and peg.421 and peg.422 and peg.423 and peg.424 and peg.425 and peg.426 and peg.427 and peg.428 and peg.429 and peg.430 and peg.431 and peg.4754 and peg.4755 and peg.5465 and peg.2502 and peg.1401 and peg.4919 and peg.3942 and peg.4491 and peg.4843 and peg.367 and peg.3980 and peg.5617 and peg.438 and peg.439 and peg.440 and peg.442 and peg.3972 and peg.4036 and peg.319 and peg.432 and peg.433 and peg.676 and peg.5601 and peg.5603 and peg.2309 and peg.341 and peg.4583 and peg.4584 and peg.4569 and peg.391 and peg.4637 and peg.446 and peg.447 and peg.402 and peg.3923 and peg.4504 and peg.4840 and peg.5598 and peg.3954 and peg.5497 and peg.3958 and peg.403 and peg.404 and peg.4449 and peg.4739 and peg.4740 and peg.4741 and peg.4622 and peg.4624) or (peg.603 and peg.604 and peg.605 and peg.381 and peg.409 and peg.410 and peg.393 and peg.413 and peg.414 and peg.415 and peg.416 and peg.417 and peg.418 and peg.419 and peg.420 and peg.421 and peg.422 and peg.423 and peg.424 and peg.425 and peg.426 and peg.427 and peg.428 and peg.429 and peg.430 and peg.431 and peg.4754 and peg.4755 and peg.5465 and peg.4757 and peg.1401 and peg.4919 and peg.3942 and peg.4491 and peg.4843 and peg.367 and peg.3980 and peg.5617 and peg.438 and peg.439 and peg.440 and peg.442 and peg.3972 and peg.4036 and peg.319 and peg.432 and peg.433 and peg.676 and peg.5601 and peg.5603 and peg.2309 and peg.341 and peg.4583 and peg.4584 and peg.4569 and peg.391 and peg.4637 and peg.446 and peg.447 and peg.402 and peg.3923 and peg.4504 and peg.4840 and peg.5598 and peg.3954 and peg.5497 and peg.3958 and peg.403 and peg.404 and peg.4449 and peg.4739 and peg.4740 and peg.4741 and peg.4622 and peg.4624) or (peg.603 and peg.604 and peg.605 and peg.381 and peg.409 and peg.410 and peg.393 and peg.413 and peg.414 and peg.415 and peg.416 and peg.417 and peg.418 and peg.419 and peg.420 and peg.421 and peg.422 and peg.423 and peg.424 and peg.425 and peg.426 and peg.427 and peg.428 and peg.429 and peg.430 and peg.431 and peg.4754 and peg.4755 and peg.5465 and peg.2502 and peg.3426 and peg.4919 and peg.3942 and peg.4491 and